A KEGG organism pathway
Organism: Francisella tularensis subsp. novicida F6168 (Prokaryotes > Bacteria > other Gammaproteobacteria > Francisella) (part 4 of 5)
Derived from the reference map by orthology, which does not show that the pathway is active here.

## Further reactions
  Anthraniloyl-CoA <=> 2-Methylquinolin-4-ol. Anthraniloyl-CoA + 2 Malonyl-CoA <=> 2-Methylquinolin-4-ol + 3 CO2 + 3 CoA (R12049, EC 2.3.1.-). Catalysed by acyl carrier protein: acpP (AS84_1173).
  Indoleglycerol phosphate <=> Indole. Indoleglycerol phosphate <=> Indole + D-Glyceraldehyde 3-phosphate (R02340, EC 4.2.1.20). Catalysed by tryptophan synthase alpha chain: trpA; tryptophan synthase beta chain: trpB.
  Acetate <=> Acetyl-CoA. ATP + Acetate + CoA <=> AMP + Diphosphate + Acetyl-CoA (R00235, EC 6.2.1.1). Catalysed by acetyl-CoA synthetase: acs (AS84_1813).
  2-Oxo-3-hydroxy-4-phosphobutanoate <=> O-Phospho-4-hydroxy-L-threonine. O-Phospho-4-hydroxy-L-threonine + 2-Oxoglutarate <=> 2-Oxo-3-hydroxy-4-phosphobutanoate + L-Glutamate (R05085, EC 2.6.1.52). Catalysed by phosphoserine aminotransferase: AS84_1574.
  L-Lysine <=> Cadaverine. L-Lysine <=> Cadaverine + CO2 (R00462, EC 4.1.1.18). Catalysed by lysine decarboxylase: cadA (AS84_180).
  Adenosine <=> Inosine. Adenosine + H2O <=> Inosine + Ammonia (R01560, EC 3.5.4.4). Catalysed by adenosine deaminase: AS84_1846; purine-nucleoside/S-methyl-5'-thioadenosine phosphorylase / adenosine deaminase: AS84_1447.
  Inosine <=> Hypoxanthine. Inosine + Orthophosphate <=> Hypoxanthine + alpha-D-Ribose 1-phosphate (R01863, EC 2.4.2.1). Catalysed by purine-nucleoside phosphorylase: deoD; purine-nucleoside/S-methyl-5'-thioadenosine phosphorylase / adenosine deaminase: AS84_1447.
  Thiamin monophosphate <=> Thiamine. Thiamin monophosphate + H2O <=> Thiamine + Orthophosphate (R02135, EC 3.1.3.100). Catalysed by ribosome biogenesis GTPase / thiamine phosphate phosphatase: rsgA (AS84_103).
  Thiamine <=> Thiamin diphosphate. ATP + Thiamine <=> AMP + Thiamin diphosphate (R00619, EC 2.7.6.2). Catalysed by thiamine pyrophosphokinase: AS84_6.
  UDP-N-acetyl-alpha-D-glucosamine <=> UDP-2-acetamido-4-dehydro-2,6-dideoxyglucose. UDP-N-acetyl-alpha-D-glucosamine <=> UDP-2-acetamido-4-dehydro-2,6-dideoxyglucose + H2O (R10266, EC 4.2.1.135). Catalysed by UDP-N-acetylglucosamine 4,6-dehydratase: AS84_1074.
  S-Adenosyl-L-homocysteine <=> S-Ribosyl-L-homocysteine. S-Adenosyl-L-homocysteine + H2O <=> S-Ribosyl-L-homocysteine + Adenine (R00194, EC 3.2.2.9). Catalysed by adenosylhomocysteine/aminodeoxyfutalosine nucleosidase: mtnN.
  Ammonia <=> L-Glutamine. ATP + L-Glutamate + Ammonia <=> ADP + Orthophosphate + L-Glutamine (R00253, EC 6.3.1.2). Catalysed by glutamine synthetase: gln1 (AS84_541).
  (2R)-3-Sulfolactate <=> 3-Sulfopyruvate. (2R)-3-Sulfolactate + NAD+ <=> 3-Sulfopyruvate + NADH + H+ (R07136, EC 1.1.1.37). Catalysed by malate dehydrogenase: mdh.
  Sedoheptulose 7-phosphate <=> D-glycero-beta-D-manno-Heptose 7-phosphate (R05645, EC 5.3.1.28). Catalysed by D-sedoheptulose 7-phosphate isomerase: gmhA (AS84_610).
  Acetoacetate <=> (R)-3-Hydroxybutanoate. (R)-3-Hydroxybutanoate + NAD+ <=> Acetoacetate + NADH + H+ (R01361, EC 1.1.1.30). Catalysed by 3-hydroxybutyrate dehydrogenase: AS84_1733.
  Acetoacetate <=> Acetone. Acetoacetate <=> Acetone + CO2 (R01366, EC 4.1.1.4). Catalysed by acetoacetate decarboxylase: AS84_1732, adc (AS84_221).
  6-Amino-6-deoxyfutalosine <=> Dehypoxanthine futalosine. 6-Amino-6-deoxyfutalosine + H2O <=> Dehypoxanthine futalosine + Adenine (R10668, EC 3.2.2.30). Catalysed by adenosylhomocysteine/aminodeoxyfutalosine nucleosidase: mtnN.
  L-Serine <=> Pyruvate. L-Serine <=> Pyruvate + Ammonia (R00220, EC 4.3.1.17). Catalysed by L-serine dehydratase: AS84_1792.
  8-Amino-7-(carboxyamino)nonanoate <=> Dethiobiotin. 8-Amino-7-(carboxyamino)nonanoate + ATP <=> Dethiobiotin + ADP + Orthophosphate (R12934, EC 6.3.3.3). Catalysed by dethiobiotin synthetase: bioD.
  1D-myo-Inositol 3-phosphate <=> myo-Inositol. 1D-myo-Inositol 3-phosphate + H2O <=> myo-Inositol + Orthophosphate (R01187, EC 3.1.3.25). Catalysed by myo-inositol-1(or 4)-monophosphatase: AS84_1167.
  (S)-1-Pyrroline-5-carboxylate <=> L-Proline. L-Proline + NADP+ <=> (S)-1-Pyrroline-5-carboxylate + NADPH + H+ (R01251, EC 1.5.1.2). Catalysed by pyrroline-5-carboxylate reductase: proC (AS84_1033).
  Sulfate <=> Adenylyl sulfate. ATP + Sulfate <=> Diphosphate + Adenylyl sulfate (R00529, EC 2.7.7.4). Catalysed by sulfate adenylyltransferase subunit 1: cysN (AS84_1605); sulfate adenylyltransferase subunit 2: cysD (AS84_1600).
  Adenylyl sulfate <=> 3'-Phosphoadenylyl sulfate. ATP + Adenylyl sulfate <=> ADP + 3'-Phosphoadenylyl sulfate (R00509, EC 2.7.1.25). Catalysed by adenylylsulfate kinase: cysC (AS84_1606).
  1-Acyl-sn-glycerol 3-phosphate <=> Phosphatidate. Phosphatidate + CoA <=> 1-Acyl-sn-glycerol 3-phosphate + Acyl-CoA (R02241, EC 2.3.1.51). Catalysed by 1-acyl-sn-glycerol-3-phosphate acyltransferase: AS84_736, AS84_737.
  (S)-1-Pyrroline-5-carboxylate <=> L-Proline. L-Proline + NAD+ <=> (S)-1-Pyrroline-5-carboxylate + NADH + H+ (R01248, EC 1.5.1.2). Catalysed by pyrroline-5-carboxylate reductase: proC.
  Sedoheptulose 7-phosphate <=> D-glycero-alpha-D-manno-Heptose 7-phosphate (R09769, EC 5.3.1.28). Catalysed by D-sedoheptulose 7-phosphate isomerase: gmhA.
  1,6-Anhydro-N-acetyl-beta-muramate <=> N-Acetylmuramic acid 6-phosphate. ATP + 1,6-Anhydro-N-acetyl-beta-muramate + H2O <=> ADP + N-Acetylmuramic acid 6-phosphate (R12755, EC 2.7.1.170). Catalysed by anhydro-N-acetylmuramic acid kinase: AS84_1187.
  Fe-coproporphyrin III <=> Heme. Fe-coproporphyrin III + 2 S-Adenosyl-L-methionine <=> Heme + 2 CO2 + 2 5'-Deoxyadenosine + 2 L-Methionine (R12002, EC 1.3.98.6). Catalysed by AdoMet-dependent heme synthase: AS84_1779.
  L-Arogenate <=> L-Phenylalanine. L-Arogenate <=> L-Phenylalanine + H2O + CO2 (R00691, EC 4.2.1.51, 4.2.1.91). Catalysed by cyclohexadienyl dehydratase: AS84_522; prephenate dehydratase: pheA.
  Hexadecanoic acid <=> Palmitoyl-CoA. ATP + Hexadecanoic acid + CoA <=> AMP + Palmitoyl-CoA + Diphosphate (R01280, EC 6.2.1.3). Catalysed by long-chain-fatty-acid---CoA ligase: AS84_1069, AS84_1239.
  Ubiquinone + NADH + H+ => Ubiquinol + NAD+. Ubiquinone + NADH + H+ + 4 H+ <=> Ubiquinol + NAD+ + 4 H+ (R11945, EC 7.1.1.2). Catalysed by NADH-quinone oxidoreductase subunit A: AS84_810; NADH-quinone oxidoreductase subunit B: AS84_811; NADH-quinone oxidoreductase subunit C: nuoC (AS84_812); NADH-quinone oxidoreductase subunit D: nuoD (AS84_813); NADH-quinone oxidoreductase subunit E: nuoE (AS84_814); NADH-quinone oxidoreductase subunit F: nuoF (AS84_815); NADH-quinone oxidoreductase subunit G: nuoG (AS84_816); NADH-quinone oxidoreductase subunit H: AS84_817; NADH-quinone oxidoreductase subunit I: AS84_818; NADH-quinone oxidoreductase subunit J: AS84_819; NADH-quinone oxidoreductase subunit K: AS84_820; NADH-quinone oxidoreductase subunit L: AS84_821; NADH-quinone oxidoreductase subunit M: AS84_822; NADH-quinone oxidoreductase subunit N: AS84_823.
  D-Ribose 5-phosphate <=> 5-Phospho-alpha-D-ribose 1-diphosphate. ATP + D-Ribose 5-phosphate <=> AMP + 5-Phospho-alpha-D-ribose 1-diphosphate (R01049, EC 2.7.6.1). Catalysed by ribose-phosphate pyrophosphokinase: prs (AS84_1516).
  D-Ribose 5-phosphate + D-Glyceraldehyde 3-phosphate + L-Glutamine <=> Pyridoxal phosphate. D-Ribose 5-phosphate + D-Glyceraldehyde 3-phosphate + L-Glutamine <=> Pyridoxal phosphate + L-Glutamate + 3 H2O + Orthophosphate (R10089, EC 4.3.3.6). Catalysed by pyridoxal 5'-phosphate synthase pdxS subunit: AS84_75; pyridoxal 5'-phosphate synthase pdxT subunit: pdxT (AS84_74).
  2-Oxoadipate <=> Glutaryl-CoA. 2-Oxoadipate + CoA + NAD+ <=> Glutaryl-CoA + CO2 + NADH + H+ (R01933, EC 1.2.1.-). Catalysed by dihydrolipoyl dehydrogenase: lpdA; 2-oxoglutarate dehydrogenase E2 component (dihydrolipoamide succinyltransferase): sucB.
  Malonyl-[acyl-carrier protein] + Hexadecanoyl-[acp] <=> 3-Oxostearoyl-[acp]. Hexadecanoyl-[acp] + Malonyl-[acyl-carrier protein] <=> 3-Oxostearoyl-[acp] + Acyl-carrier protein + CO2 (R07762, EC 2.3.1.179). Catalysed by 3-oxoacyl-[acyl-carrier-protein] synthase II: fabF.
  3-Oxostearoyl-[acp] <=> (3R)-3-Hydroxyoctadecanoyl-[acyl-carrier protein]. 3-Oxostearoyl-[acp] + NADPH + H+ <=> (3R)-3-Hydroxyoctadecanoyl-[acyl-carrier protein] + NADP+ (R07763, EC 1.1.1.100). Catalysed by 3-oxoacyl-[acyl-carrier protein] reductase: fabG, AS84_1703.
  (3R)-3-Hydroxyoctadecanoyl-[acyl-carrier protein] <=> (2E)-Octadecenoyl-[acp]. (3R)-3-Hydroxyoctadecanoyl-[acyl-carrier protein] <=> (2E)-Octadecenoyl-[acp] + H2O (R07764, EC 2.3.1.-, 4.2.1.-). Catalysed by 3-hydroxyacyl-[acyl-carrier-protein] dehydratase: fabZ.
  (2E)-Octadecenoyl-[acp] <=> Octadecanoyl-[acyl-carrier protein]. (2E)-Octadecenoyl-[acp] + NADH + H+ <=> Octadecanoyl-[acyl-carrier protein] + NAD+ (R07765, EC 1.3.1.9). Catalysed by enoyl-[acyl-carrier protein] reductase I: AS84_1288.
  Octanoic acid <=> [Lipoyl-carrier protein E2]-N6-octanoyl-L-lysine. ATP + Octanoic acid + Lipoyl-carrier protein E2 <=> [Lipoyl-carrier protein E2]-N6-octanoyl-L-lysine + AMP + Diphosphate (R12429, EC 6.3.1.20). Catalysed by lipoate---protein ligase: AS84_1531.
  Retinol <=> Retinal. Retinol + NAD+ <=> Retinal + NADH + H+ (R02124, EC 1.1.1.1). Catalysed by S-(hydroxymethyl)glutathione dehydrogenase / alcohol dehydrogenase: AS84_291.
  CoA <=> Acyl-carrier protein. CoA + Apo-[acyl-carrier protein] <=> Adenosine 3',5'-bisphosphate + Acyl-carrier protein (R01625, EC 2.7.8.-). Catalysed by 4'-phosphopantetheinyl transferase: AS84_786.
  Propanoyl-CoA <=> Propanoyl phosphate. Propanoyl-CoA + Orthophosphate <=> Propanoyl phosphate + CoA (R00921, EC 2.3.1.8). Catalysed by phosphate acetyltransferase: pta.
  Propanoyl-CoA <=> 2-Methylacetoacetyl-CoA. Propanoyl-CoA + Acetyl-CoA <=> CoA + 2-Methylacetoacetyl-CoA (R00927, EC 2.3.1.16). Catalysed by acetyl-CoA acyltransferase: AS84_1066.
  L-Glutamate <=> L-Glutamine. L-Glutamine + H2O <=> L-Glutamate + Ammonia (R00256, EC 3.5.1.2, 6.3.5.5). Catalysed by glutaminase: glsA (AS84_542); carbamoyl-phosphate synthase large subunit: carB; carbamoyl-phosphate synthase small subunit: carA.
  2-Oxoglutaramate <=> 2-Oxoglutarate. 2-Oxoglutaramate + H2O <=> 2-Oxoglutarate + Ammonia (R00269, EC 3.5.1.3). Catalysed by omega-amidase: AS84_1126.
  L-Glutamate <=> D-Glutamate (R00260, EC 5.1.1.3). Catalysed by glutamate racemase: murI (AS84_1342).
  L-Glutamate <=> (S)-1-Pyrroline-5-carboxylate. (S)-1-Pyrroline-5-carboxylate + NAD+ + 2 H2O <=> L-Glutamate + NADH + H+ (R00707, EC 1.2.1.88). Catalysed by RHH-type transcriptional regulator, proline utilization regulon repressor / proline dehydrogenase / delta 1-pyrroline-5-carboxylate dehydrogenase: AS84_1382.
  (4R)-4-Hydroxy-2-oxoglutarate <=> L-erythro-4-Hydroxyglutamate. L-erythro-4-Hydroxyglutamate + 2-Oxoglutarate <=> (4R)-4-Hydroxy-2-oxoglutarate + L-Glutamate (R05052, EC 2.6.1.1). Catalysed by aspartate aminotransferase: AS84_1367, AS84_290, AS84_762.
  L-erythro-4-Hydroxyglutamate <=> L-1-Pyrroline-3-hydroxy-5-carboxylate. L-1-Pyrroline-3-hydroxy-5-carboxylate + NAD+ + 2 H2O <=> L-erythro-4-Hydroxyglutamate + NADH + H+ (R04444, EC 1.2.1.88). Catalysed by RHH-type transcriptional regulator, proline utilization regulon repressor / proline dehydrogenase / delta 1-pyrroline-5-carboxylate dehydrogenase: AS84_1382.
  L-erythro-4-Hydroxyglutamate <=> L-1-Pyrroline-3-hydroxy-5-carboxylate. L-1-Pyrroline-3-hydroxy-5-carboxylate + NADP+ + 2 H2O <=> L-erythro-4-Hydroxyglutamate + NADPH + H+ (R04445, EC 1.2.1.88). Catalysed by RHH-type transcriptional regulator, proline utilization regulon repressor / proline dehydrogenase / delta 1-pyrroline-5-carboxylate dehydrogenase: AS84_1382.
  L-erythro-4-Hydroxyglutamate <=> L-4-Hydroxyglutamate semialdehyde. L-erythro-4-Hydroxyglutamate + NADH + H+ <=> L-4-Hydroxyglutamate semialdehyde + NAD+ + H2O (R05051, EC 1.2.1.88). Catalysed by RHH-type transcriptional regulator, proline utilization regulon repressor / proline dehydrogenase / delta 1-pyrroline-5-carboxylate dehydrogenase: AS84_1382.
  Pyridoxine <=> Pyridoxine phosphate. ATP + Pyridoxine <=> ADP + Pyridoxine phosphate (R01909, EC 2.7.1.35). Catalysed by pyridoxine kinase: AS84_508.
  Glycine <=> L-2-Amino-3-oxobutanoic acid. Acetyl-CoA + Glycine <=> CoA + L-2-Amino-3-oxobutanoic acid (R00371, EC 2.3.1.29). Catalysed by glycine C-acetyltransferase: kbl (AS84_50).
  L-Threonine <=> L-2-Amino-3-oxobutanoic acid. L-Threonine + NAD+ <=> L-2-Amino-3-oxobutanoic acid + NADH + H+ (R01465, EC 1.1.1.103). Catalysed by threonine 3-dehydrogenase: tdh (AS84_51).
  Pyruvate <=> (S)-Lactate. (S)-Lactate + 2 Ferricytochrome c <=> Pyruvate + 2 Ferrocytochrome c + 2 H+ (R00196, EC 1.1.2.3). Catalysed by L-lactate dehydrogenase (cytochrome): AS84_1534, AS84_494.
  Acetate <=> Acetyl adenylate. ATP + Acetate <=> Diphosphate + Acetyl adenylate (R00316, EC 6.2.1.1). Catalysed by acetyl-CoA synthetase: acs.
  Acetyl adenylate <=> Acetyl-CoA. Acetyl adenylate + CoA <=> AMP + Acetyl-CoA (R00236, EC 6.2.1.1). Catalysed by acetyl-CoA synthetase: acs.
  Pyruvate <=> Acetyl-CoA. Pyruvate + CoA + NAD+ <=> Acetyl-CoA + CO2 + NADH + H+ (R00209, EC 1.2.1.104). Catalysed by pyruvate dehydrogenase E1 component: aceE (AS84_1011); dihydrolipoyl dehydrogenase: lpdA; pyruvate dehydrogenase E2 component (dihydrolipoyllysine-residue acetyltransferase): aceF (AS84_1012).
  Pyruvate <=> (R)-Lactate. (R)-Lactate + Acceptor <=> Pyruvate + Reduced acceptor (R00297, EC 1.1.99.6). Catalysed by D-lactate dehydrogenase: AS84_1370, AS84_1536.
  Pyruvate <=> (R)-Lactate. (R)-Lactate + NAD+ <=> Pyruvate + NADH + H+ (R00704, EC 1.1.1.28). Catalysed by D-lactate dehydrogenase: AS84_727.
  L-Cysteate <=> 3-Sulfopyruvate. L-Cysteate + 2-Oxoglutarate <=> 3-Sulfopyruvate + L-Glutamate (R02433, EC 2.6.1.1). Catalysed by aspartate aminotransferase: AS84_1367, AS84_290, AS84_762.
  D-Alanine <=> D-Alanyl-D-alanine. ATP + 2 D-Alanine <=> ADP + Orthophosphate + D-Alanyl-D-alanine (R01150, EC 6.3.2.4). Catalysed by D-alanine-D-alanine ligase: AS84_553.
  Pyruvate <=> Mercaptopyruvate. Mercaptopyruvate + Thioredoxin <=> Hydrogen sulfide + Pyruvate + Thioredoxin disulfide (R03105, EC 2.8.1.2). Catalysed by thiosulfate/3-mercaptopyruvate sulfurtransferase: AS84_594.
  3-Sulfinylpyruvate <=> 3-Sulfino-L-alanine. 3-Sulfino-L-alanine + 2-Oxoglutarate <=> 3-Sulfinylpyruvate + L-Glutamate (R02619, EC 2.6.1.1). Catalysed by aspartate aminotransferase: AS84_1367, AS84_290, AS84_762.
  3-Sulfino-L-alanine <=> Sulfur dioxide. 3-Sulfino-L-alanine <=> L-Alanine + Sulfur dioxide (R00863, EC 4.1.1.12). Catalysed by aspartate 4-decarboxylase: aspD (AS84_347).
  L-Cysteine + [Enzyme]-cysteine <=> [Enzyme]-S-sulfanylcysteine. [Enzyme]-cysteine + L-Cysteine <=> [Enzyme]-S-sulfanylcysteine + L-Alanine (R07460, EC 2.8.1.7). Catalysed by cysteine desulfurase: AS84_1269.
  3-Sulfino-L-alanine <=> Hypotaurine. 3-Sulfino-L-alanine <=> Hypotaurine + CO2 (R02466, EC 4.1.1.15). Catalysed by glutamate decarboxylase: AS84_787.
  Taurine <=> L-Cysteate. L-Cysteate <=> Taurine + CO2 (R01682, EC 4.1.1.15). Catalysed by glutamate decarboxylase: AS84_787.
  Mercaptopyruvate <=> L-Cysteine. L-Cysteine + 2-Oxoglutarate <=> Mercaptopyruvate + Glutamate (R00896, EC 2.6.1.1). Catalysed by aspartate aminotransferase: AS84_1367, AS84_290, AS84_762.
  Methylglyoxal <=> Hydroxyacetone. Methylglyoxal + NADPH + H+ <=> Hydroxyacetone + NADP+ (R02528, EC 1.1.1.-). Catalysed by NADP-dependent alcohol dehydrogenase: AS84_1537.
  Phosphoenolpyruvate <=> Pyruvate. Nucleoside triphosphate + Pyruvate <=> NDP + Phosphoenolpyruvate (R02320, EC 2.7.1.40). Catalysed by pyruvate kinase: pyk.
  Oxaloacetate <=> L-Aspartate. L-Aspartate + H2O + Oxygen <=> Oxaloacetate + Ammonia + Hydrogen peroxide (R00357, EC 1.4.3.16). Catalysed by L-aspartate oxidase: nadB.
  2-Oxoglutarate <=> Succinyl-CoA. 2-Oxoglutarate + CoA + NAD+ <=> Succinyl-CoA + CO2 + NADH + H+ (R08549, EC 1.2.1.105). Catalysed by 2-oxoglutarate dehydrogenase E1 component: sucA; dihydrolipoyl dehydrogenase: lpdA; 2-oxoglutarate dehydrogenase E2 component (dihydrolipoamide succinyltransferase): sucB.
  D-Glutamate <=> D-Glutamine. D-Glutamine + H2O <=> D-Glutamate + Ammonia (R01579, EC 3.5.1.2). Catalysed by glutaminase: glsA.
  (S)-3-Hydroxyisobutyrate <=> (S)-Methylmalonate semialdehyde. (S)-3-Hydroxyisobutyrate + NAD+ <=> (S)-Methylmalonate semialdehyde + NADH + H+ (R05066, EC 1.1.1.31). Catalysed by 3-hydroxyisobutyrate dehydrogenase: mmsB (AS84_220), AS84_679.
  L-Phenylalanine <=> 2-Phenylacetamide. L-Phenylalanine + Oxygen <=> 2-Phenylacetamide + CO2 (R00698, EC 1.11.1.21). Catalysed by catalase-peroxidase: katG (AS84_42).
  4-Coumaryl alcohol <=> p-Hydroxyphenyl lignin (R04007, EC 1.11.1.21). Catalysed by catalase-peroxidase: katG.
  Coniferyl alcohol <=> Guaiacyl lignin (R02596, EC 1.11.1.21). Catalysed by catalase-peroxidase: katG.
  Sinapyl alcohol <=> Syringyl lignin (R03919, EC 1.11.1.21). Catalysed by catalase-peroxidase: katG.
  Itaconate <=> Itaconyl-CoA. ATP + Itaconate + CoA <=> ADP + Orthophosphate + Itaconyl-CoA (R02404, EC 6.2.1.5). Catalysed by succinyl-CoA synthetase alpha subunit: sucD; succinyl-CoA synthetase beta subunit: sucC.
  GTP <=> Guanosine 3'-diphosphate 5'-triphosphate. ATP + GTP <=> AMP + Guanosine 3'-diphosphate 5'-triphosphate (R00429, EC 2.7.6.5). Catalysed by GTP pyrophosphokinase: AS84_983; GTP diphosphokinase / guanosine-3',5'-bis(diphosphate) 3'-diphosphatase: spoT (AS84_1319).
  Guanosine 3'-diphosphate 5'-triphosphate <=> Guanosine 3',5'-bis(diphosphate). Guanosine 3'-diphosphate 5'-triphosphate + H2O <=> Guanosine 3',5'-bis(diphosphate) + Orthophosphate (R03409, EC 3.6.1.11, 3.6.1.40). Catalysed by exopolyphosphatase / guanosine-5'-triphosphate,3'-diphosphate pyrophosphatase: AS84_1096.
  Guanosine 3',5'-bis(diphosphate) <=> GDP. Guanosine 3',5'-bis(diphosphate) + H2O <=> GDP + Diphosphate (R00336, EC 3.1.7.2). Catalysed by GTP diphosphokinase / guanosine-3',5'-bis(diphosphate) 3'-diphosphatase: spoT.
  GDP <=> GTP. GTP + Pyruvate <=> GDP + Phosphoenolpyruvate (R00430, EC 2.7.1.40). Catalysed by pyruvate kinase: pyk.
  Guanine <=> GMP. GMP + Diphosphate <=> Guanine + 5-Phospho-alpha-D-ribose 1-diphosphate (R01229, EC 2.4.2.8). Catalysed by hypoxanthine phosphoribosyltransferase: hpt (AS84_534).
  Xanthine <=> Xanthosine 5'-phosphate. Xanthosine 5'-phosphate + Diphosphate <=> Xanthine + 5-Phospho-alpha-D-ribose 1-diphosphate (R02142, EC 2.4.2.8). Catalysed by hypoxanthine phosphoribosyltransferase: hpt.
  Xanthosine <=> Xanthine. Xanthosine + Orthophosphate <=> Xanthine + alpha-D-Ribose 1-phosphate (R02297, EC 2.4.2.1). Catalysed by purine-nucleoside phosphorylase: deoD.
  dGTP <=> dGMP. dGTP + H2O <=> dGMP + Diphosphate (R01855, EC 3.6.1.-). Catalysed by XTP/dITP diphosphohydrolase: rdgB (AS84_1032).
  dGTP <=> Deoxyguanosine. dGTP + H2O <=> Deoxyguanosine + Triphosphate (R01856, EC 3.1.5.1). Catalysed by dGTPase: dgt (AS84_44).
  Deoxyguanosine <=> Guanine. Deoxyguanosine + Orthophosphate <=> Guanine + 2-Deoxy-D-ribose 1-phosphate (R01969, EC 2.4.2.1). Catalysed by purine-nucleoside phosphorylase: deoD.
  Dihydrofolate <=> Folate. Dihydrofolate + NAD+ <=> Folate + NADH + H+ (R02235, EC 1.5.1.3). Catalysed by dihydrofolate reductase: dfrA.
  Folate <=> Tetrahydrofolate. Tetrahydrofolate + 2 NAD+ <=> Folate + 2 NADH + 2 H+ (R00937, EC 1.5.1.3). Catalysed by dihydrofolate reductase: dfrA.
  Tetrahydrofolate <=> 10-Formyltetrahydrofolate. 10-Formyltetrahydrofolate + H2O <=> Formate + Tetrahydrofolate (R00944, EC 3.5.1.10). Catalysed by formyltetrahydrofolate deformylase: purU (AS84_46).
  Folinic acid <=> 5,10-Methenyltetrahydrofolate. ATP + Folinic acid + H+ <=> ADP + Orthophosphate + 5,10-Methenyltetrahydrofolate (R02301, EC 6.3.3.2). Catalysed by 5-formyltetrahydrofolate cyclo-ligase: AS84_1275.
  Tetrahydrofolate <=> 10-Formyltetrahydrofolate. L-Methionyl-tRNA + 10-Formyltetrahydrofolate <=> Tetrahydrofolate + N-Formylmethionyl-tRNA (R03940, EC 2.1.2.9). Catalysed by methionyl-tRNA formyltransferase: fmt (AS84_1737).
  Tetrahydrofolate <=> 5,10-Methenyltetrahydrofolate. 5'-Phosphoribosylglycinamide + 5,10-Methenyltetrahydrofolate + H2O <=> 5'-Phosphoribosyl-N-formylglycinamide + Tetrahydrofolate (R04326, EC 2.1.2.2). Catalysed by phosphoribosylglycinamide formyltransferase 1: AS84_278.
  Folate <=> Tetrahydrofolate. Tetrahydrofolate + 2 NADP+ <=> Folate + 2 NADPH + 2 H+ (R00940, EC 1.5.1.3). Catalysed by dihydrofolate reductase: dfrA.
  Dihydrofolate <=> Folate. Dihydrofolate + NADP+ <=> Folate + NADPH + H+ (R02236, EC 1.5.1.3). Catalysed by dihydrofolate reductase: dfrA.
  Thiosulfate <=> Sulfite. Thiosulfate + Cyanide ion <=> Sulfite + Thiocyanate (R01931, EC 2.8.1.1). Catalysed by thiosulfate/3-mercaptopyruvate sulfurtransferase: AS84_594.
  P1,P4-Bis(5'-adenosyl)tetraphosphate <=> ADP. P1,P4-Bis(5'-adenosyl)tetraphosphate + H2O <=> 2 ADP (R00125, EC 3.6.1.41). Catalysed by bis(5'-nucleosyl)-tetraphosphatase (symmetrical): apaH (AS84_117).
  Adenosine <=> Adenine. Adenosine + Orthophosphate <=> Adenine + alpha-D-Ribose 1-phosphate (R01561, EC 2.4.2.1). Catalysed by purine-nucleoside phosphorylase: deoD; purine-nucleoside/S-methyl-5'-thioadenosine phosphorylase / adenosine deaminase: AS84_1447.
  AMP <=> Adenine. AMP + Diphosphate <=> Adenine + 5-Phospho-alpha-D-ribose 1-diphosphate (R00190, EC 2.4.2.7). Catalysed by adenine phosphoribosyltransferase: apt (AS84_857).
  dATP <=> dADP. dATP + Pyruvate <=> dADP + Phosphoenolpyruvate (R01138, EC 2.7.1.40). Catalysed by pyruvate kinase: pyk.
  dADP <=> dAMP. ATP + dAMP <=> ADP + dADP (R01547, EC 2.7.4.3). Catalysed by adenylate kinase: adk.
  Deoxyadenosine <=> Deoxyinosine. Deoxyadenosine + H2O <=> Deoxyinosine + Ammonia (R02556, EC 3.5.4.4). Catalysed by adenosine deaminase: AS84_1846.
  Deoxyadenosine <=> Adenine. Deoxyadenosine + Orthophosphate <=> Adenine + 2-Deoxy-D-ribose 1-phosphate (R02557, EC 2.4.2.1). Catalysed by purine-nucleoside phosphorylase: deoD.
  S-Sulfanylglutathione <=> Sulfite. S-Sulfanylglutathione + Oxygen + H2O <=> Glutathione + Sulfite (R08678, EC 1.13.11.18). Catalysed by sulfur dioxygenase: AS84_1120.
  1-(5'-Phosphoribosyl)-5-amino-4-imidazolecarboxamide <=> 5-Amino-4-imidazolecarboxyamide. 1-(5'-Phosphoribosyl)-5-amino-4-imidazolecarboxamide + Diphosphate <=> 5-Amino-4-imidazolecarboxyamide + 5-Phospho-alpha-D-ribose 1-diphosphate (R04378, EC 2.4.2.7). Catalysed by adenine phosphoribosyltransferase: apt.
  Hypoxanthine <=> Deoxyinosine. Deoxyinosine + Orthophosphate <=> Hypoxanthine + 2-Deoxy-D-ribose 1-phosphate (R02748, EC 2.4.2.1). Catalysed by purine-nucleoside phosphorylase: deoD.
  IMP <=> Hypoxanthine. IMP + Diphosphate <=> Hypoxanthine + 5-Phospho-alpha-D-ribose 1-diphosphate (R01132, EC 2.4.2.8). Catalysed by hypoxanthine phosphoribosyltransferase: hpt.
  Dimethylallyl diphosphate <=> tRNA containing 6-isopentenyladenosine. Dimethylallyl diphosphate + tRNA adenine <=> Diphosphate + tRNA containing 6-isopentenyladenosine (R01122, EC 2.5.1.75). Catalysed by tRNA dimethylallyltransferase: miaA (AS84_1470).
  D-Fructose <=> D-Fructose 6-phosphate. ATP + D-Fructose <=> ADP + D-Fructose 6-phosphate (R00760, EC 2.7.1.4). Catalysed by fructokinase: AS84_22.
  D-Fructose 1-phosphate <=> Glycerone phosphate. D-Fructose 1-phosphate <=> Glycerone phosphate + D-Glyceraldehyde (R02568, EC 4.1.2.13). Catalysed by fructose-bisphosphate aldolase, class II: fba.
  alpha-D-Glucose <=> beta-D-Glucose (R01602, EC 5.1.3.3). Catalysed by aldose 1-epimerase: AS84_1389.
  beta-D-Glucose <=> beta-D-Glucose 6-phosphate. ATP + beta-D-Glucose <=> ADP + beta-D-Glucose 6-phosphate (R01600, EC 2.7.1.2). Catalysed by glucokinase: AS84_1730, AS84_58, AS84_59.
  Cytidine <=> Uridine. Cytidine + H2O <=> Uridine + Ammonia (R01878, EC 3.5.4.5). Catalysed by cytidine deaminase: cdd (AS84_17).
  CMP <=> Cytidine. ATP + Cytidine <=> ADP + CMP (R00513, EC 2.7.1.48). Catalysed by uridine kinase: udk (AS84_64).
  CMP <=> Cytidine. UTP + Cytidine <=> UDP + CMP (R00516). Catalysed by uridine kinase: udk.
  CMP <=> Cytidine. GTP + Cytidine <=> GDP + CMP (R00517, EC 2.7.1.48). Catalysed by uridine kinase: udk.
  CMP <=> Cytidine. dATP + Cytidine <=> dADP + CMP (R01548). Catalysed by uridine kinase: udk.
  CMP <=> Cytidine. dGTP + Cytidine <=> dGDP + CMP (R02091). Catalysed by uridine kinase: udk.
  CMP <=> Cytidine. dCTP + Cytidine <=> dCDP + CMP (R02371). Catalysed by uridine kinase: udk.
  CMP <=> Cytidine. dUTP + Cytidine <=> dUDP + CMP (R02372). Catalysed by uridine kinase: udk.
  CDP <=> CMP. ATP + CMP <=> ADP + CDP (R00512, EC 2.7.4.25). Catalysed by CMP/dCMP kinase: cmk (AS84_1573).
  dCTP <=> dUTP. dCTP + H2O <=> dUTP + Ammonia (R02325, EC 3.5.4.13). Catalysed by dCTP deaminase: dcd (AS84_1640).
  dUDP <=> dUMP. ATP + dUMP <=> ADP + dUDP (R02098, EC 2.7.4.9). Catalysed by dTMP kinase: tmk.
  L-Serine <=> Dehydroalanine. L-Serine <=> Dehydroalanine + H2O (R00590, EC 4.3.1.17). Catalysed by L-serine dehydratase: AS84_1792.
  L-Serine <=> 5,10-Methylenetetrahydromethanopterin. L-Serine + 5,6,7,8-Tetrahydromethanopterin <=> 5,10-Methylenetetrahydromethanopterin + Glycine + H2O (R09099, EC 2.1.2.1). Catalysed by glycine hydroxymethyltransferase: AS84_1255.
  Chitin <=> N-Acetyl-D-glucosamine. Chitin + H2O <=> N-Acetyl-D-glucosamine + Chitin (R01206, EC 3.2.1.14). Catalysed by chitinase: AS84_48, AS84_743.
  Chitin <=> Chitobiose. Chitin + H2O <=> Chitobiose + Chitin (R02334, EC 3.2.1.14). Catalysed by chitinase: AS84_48, AS84_743.
  Chitobiose <=> N-Acetyl-D-glucosamine. Chitobiose + H2O <=> 2 N-Acetyl-D-glucosamine (R00022, EC 3.2.1.52). Catalysed by beta-N-acetylhexosaminidase: AS84_1026, AS84_1734.
  Uroporphyrinogen I <=> Coproporphyrinogen I. Uroporphyrinogen I <=> Coproporphyrinogen I + 4 CO2 (R04972, EC 4.1.1.37). Catalysed by uroporphyrinogen decarboxylase: hemE.
  Heme <=> Heme O. Heme + H2O + trans,trans-Farnesyl diphosphate <=> Heme O + Diphosphate (R07411, EC 2.5.1.141). Catalysed by heme o synthase: cyoE (AS84_511).
  Hydroxyproline <=> L-1-Pyrroline-3-hydroxy-5-carboxylate. Hydroxyproline + NAD+ <=> L-1-Pyrroline-3-hydroxy-5-carboxylate + NADH + H+ (R03291, EC 1.5.1.2). Catalysed by pyrroline-5-carboxylate reductase: proC.
  Hydroxyproline <=> L-1-Pyrroline-3-hydroxy-5-carboxylate. Hydroxyproline + NADP+ <=> L-1-Pyrroline-3-hydroxy-5-carboxylate + NADPH + H+ (R03293, EC 1.5.1.2). Catalysed by pyrroline-5-carboxylate reductase: proC.
  alpha-D-Ribose 1-phosphate <=> D-Ribose 5-phosphate (R01057, EC 5.4.2.2, 5.4.2.7). Catalysed by phosphoglucomutase: pgm; phosphopentomutase: deoB (AS84_891).
  UMP <=> Uracil. UMP + Diphosphate <=> Uracil + 5-Phospho-alpha-D-ribose 1-diphosphate (R00966, EC 2.4.2.9). Catalysed by uracil phosphoribosyltransferase: upp (AS84_47).
  UMP <=> Uridine. UTP + Uridine <=> UDP + UMP (R00967). Catalysed by uridine kinase: udk.
  UMP <=> Uridine. GTP + Uridine <=> GDP + UMP (R00968, EC 2.7.1.48). Catalysed by uridine kinase: udk.
  UMP <=> Uridine. ITP + Uridine <=> IDP + UMP (R00970). Catalysed by uridine kinase: udk.
  UMP <=> Uridine. dGTP + Uridine <=> dGDP + UMP (R01880). Catalysed by uridine kinase: udk.
  UMP <=> Uridine. dTTP + Uridine <=> dTDP + UMP (R02097). Catalysed by uridine kinase: udk.
  UMP <=> Uridine. dCTP + Uridine <=> dCDP + UMP (R02327). Catalysed by uridine kinase: udk.
  UMP <=> Uridine. dUTP + Uridine <=> dUDP + UMP (R02332). Catalysed by uridine kinase: udk.
  Riboflavin <=> FMN. FMN + H2O <=> Riboflavin + Orthophosphate (R00548, EC 3.1.3.2). Catalysed by acid phosphatase (class A): pho (AS84_1445); lysosomal acid phosphatase: AS84_675.
  Thiamin diphosphate <=> Thiamin monophosphate. Thiamin diphosphate + H2O <=> Thiamin monophosphate + Orthophosphate (R00615, EC 3.6.1.-). Catalysed by ribosome biogenesis GTPase / thiamine phosphate phosphatase: rsgA.
  Thiamin diphosphate <=> Thiamin triphosphate. Thiamin diphosphate + ADP <=> Thiamin triphosphate + AMP (R11319, EC 2.7.4.3). Catalysed by adenylate kinase: adk.
  1-Phosphatidyl-D-myo-inositol <=> Inositol 1-phosphate. 1-Phosphatidyl-D-myo-inositol + H2O <=> Inositol 1-phosphate + 1,2-Diacyl-sn-glycerol (R03332, EC 3.1.4.3). Catalysed by phospholipase C: AS84_624.

This pathway is Metabolic pathways - Francisella tularensis subsp. novicida F6168.
KEGG pathway ftd01100
